iYLI647 (yanglu12/FBA_Analysis): Dicarboxylic acid biosynthesis (C10DCA)
Organism: Yarrowia lipolytica CLIB122
3 reactions and 7 genes.

1. decanoate hydroxylase (DCAH)
   H + Nicotinamide adenine dinucleotide phosphate reduced + O2 + Decanoate n C100 → H2O + NADP+ + omega-hydroxy-decanoate  (cytoplasm)
   Genes: YALI0E25982g and YALI0D04422g

2. Fatty alcohol oxidase (decanoate) (DCAFAO)
   O2 + omega-hydroxy-decanoate → Hydrogen_peroxide + omega-oxo-decanoate  (cytoplasm)
   Genes: YALI0B14014g

3. Aldehyde dehydrogenase (hydroxy-decanoate) (ALDDHD)
   H2O + NAD+ + omega-oxo-decanoate → H + Nicotinamide adenine dinucleotide reduced + Decanedioate  (cytoplasm)
   Genes: YALI0B01298g and YALI0E15400g and YALI0A17875g and YALI0F23793g